AGORA2 Escherichia coli KTE236: Steroid metabolism
Organism: Escherichia coli KTE236
3 reactions and 5 genes.

reaction | equation | compartment | EC | gene rule | PMID
CE5166OR: 3alpha,7alpha,24-trihydroxy-5beta-cholestanoyl-CoA oxidoreductase (NAD) | 25(S)-trihydroxycoprostanoyl-CoA + NAD+ <-> 3a,7a-Dihydroxy-5b-24-oxocholestanoyl-CoA + H+ + NADH | cytosol | - | A197_RS08450 or A197_RS00025 | -
DOCTNKI: 11-Deoxycorticosterone ketol-isomerase | 11-deoxycorticosterone <-> 20-Hydroxy-3-oxopregn-4-en-21-al | cytosol | - | WP_001551570.1 or A197_RS06150 | -
HMR_1933: 20Alpha-Hydroxycholesterol, Hydrogen-Donor:Oxygen Oxidoreductase (17-Alpha-Hydroxylating) | 20-hydroxycholesterol + H+ + NADPH + O2 -> 17Alpha,20Alpha-Dihydroxycholesterol + H2O + NADP+ | cytosol | 1.14.99.9 | WP_000105636.1 | -

Genes: A197_RS08450, A197_RS00025, WP_001551570.1, A197_RS06150, WP_000105636.1